CoA synthesis in Lachnospira nov ERR1022391
Subsystem of AGORA2 Lachnospira nov ERR1022391, a genome-scale metabolic model of Lachnospira nov ERR1022391, version 2.01. It holds 8 reactions and 7 genes.
Reactions are grouped by the subsystem they have in other AGORA2 strains.

- apoprotein + CoA -> acyl carrier protein + H+ + adenosine 3,5-bismonophosphate(4-) in the cytoplasm. acyl-carrier protein synthase (EC 2.7.8.7), no gene assigned. MetaNetX MNXR81542.
- 2-Dehydropantoate + H+ + NADPH <-> NADP+ + (R)-Pantoate in the cytoplasm. 2 dehydropantoate 2 reductase (EC 1.1.1.169), encoded by ERR1022391.contigs.RAST.CDS.3030 or ERR1022391.contigs.RAST.CDS.2433 or ERR1022391.contigs.RAST.CDS.570. MetaNetX MNXR1788.
- ATP + (R)-Pantothenate -> D-4-Phosphopantothenate + ADP + H+ in the cytoplasm. Pantothenate Kinase (EC 2.7.1.33), encoded by ERR1022391.contigs.RAST.CDS.2256. Rhea 16376; KEGG R03018; MetaNetX MNXR103050.
- D-4-Phosphopantothenate + ATP + L-cysteine -> N-((R)-4-Phosphopantothenoyl)-L-cysteine + AMP + H+ + Diphosphate in the cytoplasm. Phosphopantothenate-Cysteine Ligase (EC 6.3.2.-, 6.3.2.5), encoded by ERR1022391.contigs.RAST.CDS.2255. Rhea 25159; KEGG R04230; MetaNetX MNXR103120.
- N-((R)-4-Phosphopantothenoyl)-L-cysteine + H+ -> CO2 + Pantetheine 4-phosphate in the cytoplasm. Phosphopantothenoylcysteine Decarboxylase (EC 4.1.1.36), encoded by ERR1022391.contigs.RAST.CDS.2255 and ERR1022391.contigs.RAST.CDS.2255. Rhea 16796; KEGG R03269; MetaNetX MNXR103098.
- ATP + H+ + Pantetheine 4-phosphate -> Dephospho-CoA + Diphosphate in the cytoplasm. Phosphopantetheine Adenylyltransferase (Ec 2.7.7.3), encoded by ERR1022391.contigs.RAST.CDS.2123. MetaNetX MNXR4514.
- ATP + Dephospho-CoA -> ADP + CoA + H+ in the cytoplasm. Dephospho Coenzyme A Kinase (EC 2.7.1.24), encoded by ERR1022391.contigs.RAST.CDS.2161. Rhea 18248; KEGG R00130; MetaNetX MNXR97762.
- D-4-Phosphopantothenate + CTP + L-cysteine -> N-((R)-4-Phosphopantothenoyl)-L-cysteine + CMP + H+ + Diphosphate in the cytoplasm. (R)-4-Phosphopantothenate:L-Cysteine Ligase Ec:6.3.2.5, encoded by ERR1022391.contigs.RAST.CDS.2255. MetaNetX MNXR4400.

Genes: ERR1022391.contigs.RAST.CDS.2161, ERR1022391.contigs.RAST.CDS.3030, ERR1022391.contigs.RAST.CDS.2433, ERR1022391.contigs.RAST.CDS.570, ERR1022391.contigs.RAST.CDS.2256, ERR1022391.contigs.RAST.CDS.2255, ERR1022391.contigs.RAST.CDS.2123